Others in Escherichia coli DEC6D
Subsystem of AGORA2 Escherichia coli DEC6D, a genome-scale metabolic model of Escherichia coli DEC6D, version 2.01. It holds 5 reactions and 7 genes.

1. Carnityl-CoA dehydratse (CRNCDH), EC 4.2.1.149
   L-Carnitinyl-CoA <=> crotonobetainyl-CoA + Water  (cytosol)
   Genes: BC03_RS21325 or WP_001295419.1

2. 2,3-dihydroxybenzoate adenylate synthase (DHBS), EC 2.7.7.58
   2,3-Dihydroxybenzoate + ATP + proton => (2,3-Dihydroxybenzoyl)adenylate + Diphosphate  (cytosol)
   Genes: BC03_RS18615

3. NADPH protein-disulfide oxidoreductase (PRODTHLOX)
   Nicotinamide adenine dinucleotide phosphate + Protein dithiol <=> proton + Nicotinamide adenine dinucleotide phosphate - reduced + Protein disulfide  (cytosol)
   Genes: BC03_RS01125

4. triphosphoribosyl-dephospho-CoA synthase (TPRDPCOAS)
   ATP + Dephospho-CoA + proton <=> Adenine + 2-(5-triphosphoribosyl)-3-dephospho-CoA  (cytosol)
   Genes: BC03_RS09100 or WP_001295473.1

5. Peptide-methionine thioredoxin-disulfide S-oxidoreductase (TRDOXOX)
   Water + Peptide-L-methionine + Oxidized thioredoxin <=> Peptide-L-methionine (R)-S-oxide + Reduced thioredoxin  (cytosol)
   Genes: BC03_RS12880

Genes: BC03_RS21325, WP_001295419.1, BC03_RS18615, BC03_RS01125, BC03_RS09100, WP_001295473.1, BC03_RS12880